One subsystem of 1150773.3 (emmamglass/PATHGENN), a genome-scale metabolic model of Streptococcus pyogenes JRS4: 17 reactions and 20 genes.
The model file names no subsystems; reactions are grouped by the subsystem or pathway that their identifiers have in BiGG, VMH, KEGG or MetaCyc, so a group may be only a fragment of its pathway.
The model names genes by KEGG entries, such as fia:NA23_01565. These are probably homologs, not this organism's own genes.

reaction | equation | compartment | EC | gene rule | PMID
L-Cystine L-Cysteine-Lyase (Deaminating) | L-Cystine + H2O <=> Thiocysteine + NH3 + Pyruvate | cytosol | 4.4.1.1, 4.4.1.8 | fia:NA23_01565 or spi:MGAS10750_Spy0152 | -
3-Mercaptopyruvate:cyanide sulfurtransferase | Sulfite + Mercaptopyruvate <=> Pyruvate + H2S2O3 | cytosol | 2.8.1.2 | frx:F7310_00590 | -
Beta-cystathionase | (2R)-2-azaniumyl-4-{[(2R)-2-azaniumyl-2-carboxylatoethyl]sulfanyl}butanoate + H2O => Homocysteine + NH3 + Pyruvate | cytosol | 4.4.1.8 | fia:NA23_01565 or spi:MGAS10750_Spy0152 | -
5-Methyltetrahydrofolate:L-homocysteine S-methyltransferase | 5-Methyltetrahydrofolate + Homocysteine <=> L-Methionine + Tetrahydrofolate | cytosol | 2.1.1.13 | daa:AKL17_2636 | -
L-methionine:oxidized-thioredoxin S-oxidoreductase | H2O + L-Methionine + trdox <=> L-Methionine S-oxide + trdrd | cytosol | 1.8.4.13, 1.8.4.14 | spm:spyM18_1377 | -
Methionine Adenosyltransferase | H2O + ATP + L-Methionine => Phosphate + PPi + S-Adenosyl-L-methionine + H+ | cytosol | 2.5.1.6 | spy:SPy_0538 or spa:M6_Spy1082 | -
DNA (cytosine-5-)-methyltransferase | DNA cytosine + S-Adenosyl-L-methionine <=> DNA 5-methylcytosine + S-Adenosyl-homocysteine + H+ | cytosol | 2.1.1.37 | ank:AnaeK_3948 or rch:RUM_11950 | -
S-Adenosyl-L-homocysteine homocysteinylribohydrolase | H2O + S-Adenosyl-homocysteine <=> S-Ribosylhomocysteine + Adenine | cytosol | 3.2.2.9 | bfm:BP422_16595 or spa:M6_Spy0389 | -
5'-methylthioadenosine nucleosidase | 5-Methylthioadenosine + H2O <=> 5-Methylthio-D-ribose + Adenine | cytosol | 3.2.2.16, 3.2.2.9 | bfm:BP422_16595 or spa:M6_Spy0389 | -
S-(5-deoxy-D-ribos-5-yl)-L-homocysteine homocysteine-lyase[(4S)-4,5-dihydroxypentan-2,3-dione-forming] | S-Ribosylhomocysteine => N-(3-Oxododecanoyl)homoserine lactone + Homocysteine | cytosol | 4.4.1.21 | spy:SPy_1642 | -
2-keto-4-methylthiobutyrate transamination | 4-methylthio 2-oxobutyrate + L-Glutamate <=> 2-Oxoglutarate + L-Methionine | cytosol | 2.6.1.5, 2.6.1.57 | mdv:C5Q96_00430 | -
Serine Acetyltransferase | Acetyl-CoA + L-Serine <=> CoA + O-Acetyl-L-serine | cytosol | 2.3.1.30 | spm:spyM18_2012 or mpl:Mpal_1220 | -
Cysteine Synthase | H2S + O-Acetyl-L-serine => Acetate + L-Cysteine | cytosol | 2.5.1.47, 2.5.1.65 | spa:M6_Spy1375 | -
L-Cysteine Hydrogen-Sulfide-Lyase (Deaminating; Pyruvate-Forming) | L-Cysteine + H2O => Pyruvate + H2S + NH3 + H+ | cytosol | 4.1.99.1, 4.4.1.1, 4.4.1.28 | fia:NA23_01565 or spi:MGAS10750_Spy0152 | -
O-Acetyl-L-Homoserine:Hydrogen Sulfide S-(3-Amino-3-Carboxypropyl)Transferase | O-Acetyl-L-homoserine + H2S => Acetate + Homocysteine | cytosol | 2.5.1.49, 4.2.99.10 | mbry:B1812_01580 | -
3-Mercaptolactate:NAD+ oxidoreductase | 3-Mercaptolactate + NAD <=> Mercaptopyruvate + NADH + H+ | cytosol | 1.1.1.27 | spy:SPy_1151 | -
L-Serine hydro-lyase (deaminating) | L-Serine <=> Dehydroalanine + H2O | cytosol | 4.3.1.17 | spm:spyM18_2225 or spm:spyM18_2224 | -

Subsystem: Cysteine and methionine metabolism